ecModel (SysBioChalmers/EnzymeConstrained_humanModels): Reactions with no subsystem (part 4 of 4)
Organism: Homo sapiens
1941 reactions and 1941 genes.

1463. prot_Q96AB6_exchange
   -> prot_Q96AB6  (extracellular)
   Genes: NTAN1

1464. prot_Q96AD5_exchange
   -> prot_Q96AD5  (extracellular)
   Genes: PNPLA2

1465. prot_Q96AT9_exchange
   -> prot_Q96AT9  (extracellular)
   Genes: RPE

1466. prot_Q96BR1_exchange
   -> prot_Q96BR1  (extracellular)
   Genes: SGK3

1467. prot_Q96C11_exchange
   -> prot_Q96C11  (extracellular)
   Genes: FGGY

1468. prot_Q96C23_exchange
   -> prot_Q96C23  (extracellular)
   Genes: GALM

1469. prot_Q96C36_exchange
   -> prot_Q96C36  (extracellular)
   Genes: PYCR2

1470. prot_Q96C45_exchange
   -> prot_Q96C45  (extracellular)
   Genes: ULK4

1471. prot_Q96CD2_exchange
   -> prot_Q96CD2  (extracellular)
   Genes: PPCDC

1472. prot_Q96CM8_exchange
   -> prot_Q96CM8  (extracellular)
   Genes: ACSF2

1473. prot_Q96DU7_exchange
   -> prot_Q96DU7  (extracellular)
   Genes: ITPKC

1474. prot_Q96EB6_exchange
   -> prot_Q96EB6  (extracellular)
   Genes: SIRT1

1475. prot_Q96EK6_exchange
   -> prot_Q96EK6  (extracellular)
   Genes: GNPNAT1

1476. prot_Q96EU7_exchange
   -> prot_Q96EU7  (extracellular)
   Genes: C1GALT1C1

1477. prot_Q96EY8_exchange
   -> prot_Q96EY8  (extracellular)
   Genes: MMAB

1478. prot_Q96F10_exchange
   -> prot_Q96F10  (extracellular)
   Genes: SAT2

1479. prot_Q96F25_exchange
   -> prot_Q96F25  (extracellular)
   Genes: ALG14

1480. prot_Q96G03_exchange
   -> prot_Q96G03  (extracellular)
   Genes: PGM2

1481. prot_Q96G23_exchange
   -> prot_Q96G23  (extracellular)
   Genes: CERS2

1482. prot_Q96GA7_exchange
   -> prot_Q96GA7  (extracellular)
   Genes: SDSL

1483. prot_Q96GD0_exchange
   -> prot_Q96GD0  (extracellular)
   Genes: PDXP

1484. prot_Q96GD4_exchange
   -> prot_Q96GD4  (extracellular)
   Genes: AURKB

1485. prot_Q96GM1_exchange
   -> prot_Q96GM1  (extracellular)
   Genes: PLPPR2

1486. prot_Q96GP6_exchange
   -> prot_Q96GP6  (extracellular)
   Genes: SCARF2

1487. prot_Q96GR4_exchange
   -> prot_Q96GR4  (extracellular)
   Genes: ZDHHC12

1488. prot_Q96GX5_exchange
   -> prot_Q96GX5  (extracellular)
   Genes: MASTL

1489. prot_Q96GX9_exchange
   -> prot_Q96GX9  (extracellular)
   Genes: APIP

1490. prot_Q96H96_exchange
   -> prot_Q96H96  (extracellular)
   Genes: COQ2

1491. prot_Q96HA8_exchange
   -> prot_Q96HA8  (extracellular)
   Genes: NTAQ1

1492. prot_Q96HN2_exchange
   -> prot_Q96HN2  (extracellular)
   Genes: AHCYL2

1493. prot_Q96HS1_exchange
   -> prot_Q96HS1  (extracellular)
   Genes: PGAM5

1494. prot_Q96HY7_exchange
   -> prot_Q96HY7  (extracellular)
   Genes: DHTKD1

1495. prot_Q96I15_exchange
   -> prot_Q96I15  (extracellular)
   Genes: SCLY

1496. prot_Q96I23_exchange
   -> prot_Q96I23  (extracellular)
   Genes: PYURF

1497. prot_Q96I99_exchange
   -> prot_Q96I99  (extracellular)
   Genes: SUCLG2

1498. prot_Q96IJ6_exchange
   -> prot_Q96IJ6  (extracellular)
   Genes: GMPPA

1499. prot_Q96IV6_exchange
   -> prot_Q96IV6  (extracellular)
   Genes: FAXDC2

1500. prot_Q96IX5_exchange
   -> prot_Q96IX5  (extracellular)
   Genes: ATP5MK

1501. prot_Q96K12_exchange
   -> prot_Q96K12  (extracellular)
   Genes: FAR2

1502. prot_Q96KB5_exchange
   -> prot_Q96KB5  (extracellular)
   Genes: PBK

1503. prot_Q96KP4_exchange
   -> prot_Q96KP4  (extracellular)
   Genes: CNDP2

1504. prot_Q96KQ7_exchange
   -> prot_Q96KQ7  (extracellular)
   Genes: EHMT2

1505. prot_Q96L34_exchange
   -> prot_Q96L34  (extracellular)
   Genes: MARK4

1506. prot_Q96L58_exchange
   -> prot_Q96L58  (extracellular)
   Genes: B3GALT6

1507. prot_Q96L73_exchange
   -> prot_Q96L73  (extracellular)
   Genes: NSD1

1508. prot_Q96M60_exchange
   -> prot_Q96M60  (extracellular)
   Genes: FAM227B

1509. prot_Q96MI6_exchange
   -> prot_Q96MI6  (extracellular)
   Genes: PPM1M

1510. prot_Q96N66_exchange
   -> prot_Q96N66  (extracellular)
   Genes: MBOAT7

1511. prot_Q96NX5_exchange
   -> prot_Q96NX5  (extracellular)
   Genes: CAMK1G

1512. prot_Q96PD7_exchange
   -> prot_Q96PD7  (extracellular)
   Genes: DGAT2

1513. prot_Q96PE3_exchange
   -> prot_Q96PE3  (extracellular)
   Genes: INPP4A

1514. prot_Q96PE7_exchange
   -> prot_Q96PE7  (extracellular)
   Genes: MCEE

1515. prot_Q96PY6_exchange
   -> prot_Q96PY6  (extracellular)
   Genes: NEK1

1516. prot_Q96Q11_exchange
   -> prot_Q96Q11  (extracellular)
   Genes: TRNT1

1517. prot_Q96Q15_exchange
   -> prot_Q96Q15  (extracellular)
   Genes: SMG1

1518. prot_Q96Q40_exchange
   -> prot_Q96Q40  (extracellular)
   Genes: CDK15

1519. prot_Q96RG2_exchange
   -> prot_Q96RG2  (extracellular)
   Genes: PASK

1520. prot_Q96RP7_exchange
   -> prot_Q96RP7  (extracellular)
   Genes: GAL3ST4

1521. prot_Q96RP9_exchange
   -> prot_Q96RP9  (extracellular)
   Genes: GFM1

1522. prot_Q96RQ3_exchange
   -> prot_Q96RQ3  (extracellular)
   Genes: MCCC1

1523. prot_Q96RR4_exchange
   -> prot_Q96RR4  (extracellular)
   Genes: CAMKK2

1524. prot_Q96RU7_exchange
   -> prot_Q96RU7  (extracellular)
   Genes: TRIB3

1525. prot_Q96S38_exchange
   -> prot_Q96S38  (extracellular)
   Genes: RPS6KC1

1526. prot_Q96S44_exchange
   -> prot_Q96S44  (extracellular)
   Genes: TP53RK

1527. prot_Q96S52_exchange
   -> prot_Q96S52  (extracellular)
   Genes: PIGS

1528. prot_Q96S53_exchange
   -> prot_Q96S53  (extracellular)
   Genes: TESK2

1529. prot_Q96SB4_exchange
   -> prot_Q96SB4  (extracellular)
   Genes: SRPK1

1530. prot_Q96SL4_exchange
   -> prot_Q96SL4  (extracellular)
   Genes: GPX7

1531. prot_Q96SQ9_exchange
   -> prot_Q96SQ9  (extracellular)
   Genes: CYP2S1

1532. prot_Q96SZ5_exchange
   -> prot_Q96SZ5  (extracellular)
   Genes: ADO

1533. prot_Q96T68_exchange
   -> prot_Q96T68  (extracellular)
   Genes: SETDB2

1534. prot_Q99426_exchange
   -> prot_Q99426  (extracellular)
   Genes: TBCB

1535. prot_Q99437_exchange
   -> prot_Q99437  (extracellular)
   Genes: ATP6V0B

1536. prot_Q99447_exchange
   -> prot_Q99447  (extracellular)
   Genes: PCYT2

1537. prot_Q99487_exchange
   -> prot_Q99487  (extracellular)
   Genes: PAFAH2

1538. prot_Q99504_exchange
   -> prot_Q99504  (extracellular)
   Genes: EYA3

1539. prot_Q99519_exchange
   -> prot_Q99519  (extracellular)
   Genes: NEU1

1540. prot_Q99538_exchange
   -> prot_Q99538  (extracellular)
   Genes: LGMN

1541. prot_Q99558_exchange
   -> prot_Q99558  (extracellular)
   Genes: MAP3K14

1542. prot_Q99567_exchange
   -> prot_Q99567  (extracellular)
   Genes: NUP88

1543. prot_Q99570_exchange
   -> prot_Q99570  (extracellular)
   Genes: PIK3R4

1544. prot_Q99638_exchange
   -> prot_Q99638  (extracellular)
   Genes: RAD9A

1545. prot_Q99640_exchange
   -> prot_Q99640  (extracellular)
   Genes: PKMYT1

1546. prot_Q99643_exchange
   -> prot_Q99643  (extracellular)
   Genes: SDHC

1547. prot_Q99683_exchange
   -> prot_Q99683  (extracellular)
   Genes: MAP3K5

1548. prot_Q99685_exchange
   -> prot_Q99685  (extracellular)
   Genes: MGLL

1549. prot_Q99707_exchange
   -> prot_Q99707  (extracellular)
   Genes: MTR

1550. prot_Q99714_exchange
   -> prot_Q99714  (extracellular)
   Genes: HSD17B10

1551. prot_Q99735_exchange
   -> prot_Q99735  (extracellular)
   Genes: MGST2

1552. prot_Q99743_exchange
   -> prot_Q99743  (extracellular)
   Genes: NPAS2

1553. prot_Q99755_exchange
   -> prot_Q99755  (extracellular)
   Genes: PIP5K1A

1554. prot_Q99757_exchange
   -> prot_Q99757  (extracellular)
   Genes: TXN2

1555. prot_Q99759_exchange
   -> prot_Q99759  (extracellular)
   Genes: MAP3K3

1556. prot_Q99766_exchange
   -> prot_Q99766  (extracellular)
   Genes: DMAC2L

1557. prot_Q99798_exchange
   -> prot_Q99798  (extracellular)
   Genes: ACO2

1558. prot_Q99807_exchange
   -> prot_Q99807  (extracellular)
   Genes: COQ7

1559. prot_Q99943_exchange
   -> prot_Q99943  (extracellular)
   Genes: AGPAT1

1560. prot_Q99952_exchange
   -> prot_Q99952  (extracellular)
   Genes: PTPN18

1561. prot_Q99986_exchange
   -> prot_Q99986  (extracellular)
   Genes: VRK1

1562. prot_Q99999_exchange
   -> prot_Q99999  (extracellular)
   Genes: GAL3ST1

1563. prot_Q9BQ69_exchange
   -> prot_Q9BQ69  (extracellular)
   Genes: MACROD1

1564. prot_Q9BQG0_exchange
   -> prot_Q9BQG0  (extracellular)
   Genes: MYBBP1A

1565. prot_Q9BQG2_exchange
   -> prot_Q9BQG2  (extracellular)
   Genes: NUDT12

1566. prot_Q9BQI3_exchange
   -> prot_Q9BQI3  (extracellular)
   Genes: EIF2AK1

1567. prot_Q9BQK8_exchange
   -> prot_Q9BQK8  (extracellular)
   Genes: LPIN3

1568. prot_Q9BRB3_exchange
   -> prot_Q9BRB3  (extracellular)
   Genes: PIGQ

1569. prot_Q9BRC7_exchange
   -> prot_Q9BRC7  (extracellular)
   Genes: PLCD4

1570. prot_Q9BRR6_exchange
   -> prot_Q9BRR6  (extracellular)
   Genes: ADPGK

1571. prot_Q9BRS2_exchange
   -> prot_Q9BRS2  (extracellular)
   Genes: RIOK1

1572. prot_Q9BSD7_exchange
   -> prot_Q9BSD7  (extracellular)
   Genes: NTPCR

1573. prot_Q9BSE5_exchange
   -> prot_Q9BSE5  (extracellular)
   Genes: AGMAT

1574. prot_Q9BT22_exchange
   -> prot_Q9BT22  (extracellular)
   Genes: ALG1

1575. prot_Q9BT40_exchange
   -> prot_Q9BT40  (extracellular)
   Genes: INPP5K

1576. prot_Q9BT43_exchange
   -> prot_Q9BT43  (extracellular)
   Genes: POLR3GL

1577. prot_Q9BTE0_exchange
   -> prot_Q9BTE0  (extracellular)
   Genes: NAT9

1578. prot_Q9BTU6_exchange
   -> prot_Q9BTU6  (extracellular)
   Genes: PI4K2A

1579. prot_Q9BTY2_exchange
   -> prot_Q9BTY2  (extracellular)
   Genes: FUCA2

1580. prot_Q9BTZ2_exchange
   -> prot_Q9BTZ2  (extracellular)
   Genes: DHRS4

1581. prot_Q9BU02_exchange
   -> prot_Q9BU02  (extracellular)
   Genes: THTPA

1582. prot_Q9BUB5_exchange
   -> prot_Q9BUB5  (extracellular)
   Genes: MKNK1

1583. prot_Q9BUI4_exchange
   -> prot_Q9BUI4  (extracellular)
   Genes: POLR3C

1584. prot_Q9BUM1_exchange
   -> prot_Q9BUM1  (extracellular)
   Genes: G6PC3

1585. prot_Q9BUP3_exchange
   -> prot_Q9BUP3  (extracellular)
   Genes: HTATIP2

1586. prot_Q9BUT1_exchange
   -> prot_Q9BUT1  (extracellular)
   Genes: BDH2

1587. prot_Q9BV10_exchange
   -> prot_Q9BV10  (extracellular)
   Genes: ALG12

1588. prot_Q9BV20_exchange
   -> prot_Q9BV20  (extracellular)
   Genes: MRI1

1589. prot_Q9BV23_exchange
   -> prot_Q9BV23  (extracellular)
   Genes: ABHD6

1590. prot_Q9BV57_exchange
   -> prot_Q9BV57  (extracellular)
   Genes: ADI1

1591. prot_Q9BV79_exchange
   -> prot_Q9BV79  (extracellular)
   Genes: MECR

1592. prot_Q9BVG9_exchange
   -> prot_Q9BVG9  (extracellular)
   Genes: PTDSS2

1593. prot_Q9BVH7_exchange
   -> prot_Q9BVH7  (extracellular)
   Genes: ST6GALNAC5

1594. prot_Q9BVJ7_exchange
   -> prot_Q9BVJ7  (extracellular)
   Genes: DUSP23

1595. prot_Q9BVK2_exchange
   -> prot_Q9BVK2  (extracellular)
   Genes: ALG8

1596. prot_Q9BVL2_exchange
   -> prot_Q9BVL2  (extracellular)
   Genes: NUP58

1597. prot_Q9BVS4_exchange
   -> prot_Q9BVS4  (extracellular)
   Genes: RIOK2

1598. prot_Q9BW27_exchange
   -> prot_Q9BW27  (extracellular)
   Genes: NUP85

1599. prot_Q9BW60_exchange
   -> prot_Q9BW60  (extracellular)
   Genes: ELOVL1

1600. prot_Q9BW72_exchange
   -> prot_Q9BW72  (extracellular)
   Genes: HIGD2A

1601. prot_Q9BW91_exchange
   -> prot_Q9BW91  (extracellular)
   Genes: NUDT9

1602. prot_Q9BWD1_exchange
   -> prot_Q9BWD1  (extracellular)
   Genes: ACAT2

1603. prot_Q9BWT3_exchange
   -> prot_Q9BWT3  (extracellular)
   Genes: PAPOLG

1604. prot_Q9BWU1_exchange
   -> prot_Q9BWU1  (extracellular)
   Genes: CDK19

1605. prot_Q9BX95_exchange
   -> prot_Q9BX95  (extracellular)
   Genes: SGPP1

1606. prot_Q9BXM7_exchange
   -> prot_Q9BXM7  (extracellular)
   Genes: PINK1

1607. prot_Q9BY32_exchange
   -> prot_Q9BY32  (extracellular)
   Genes: ITPA

1608. prot_Q9BY43_exchange
   -> prot_Q9BY43  (extracellular)
   Genes: CHMP4A

1609. prot_Q9BY49_exchange
   -> prot_Q9BY49  (extracellular)
   Genes: PECR

1610. prot_Q9BY50_exchange
   -> prot_Q9BY50  (extracellular)
   Genes: SEC11C

1611. prot_Q9BY76_exchange
   -> prot_Q9BY76  (extracellular)
   Genes: ANGPTL4

1612. prot_Q9BY84_exchange
   -> prot_Q9BY84  (extracellular)
   Genes: DUSP16

1613. prot_Q9BYC5_exchange
   -> prot_Q9BYC5  (extracellular)
   Genes: FUT8

1614. prot_Q9BYG0_exchange
   -> prot_Q9BYG0  (extracellular)
   Genes: B3GNT5

1615. prot_Q9BYW2_exchange
   -> prot_Q9BYW2  (extracellular)
   Genes: SETD2

1616. prot_Q9BZ23_exchange
   -> prot_Q9BZ23  (extracellular)
   Genes: PANK2

1617. prot_Q9BZ95_exchange
   -> prot_Q9BZ95  (extracellular)
   Genes: NSD3

1618. prot_Q9BZL6_exchange
   -> prot_Q9BZL6  (extracellular)
   Genes: PRKD2

1619. prot_Q9BZM1_exchange
   -> prot_Q9BZM1  (extracellular)
   Genes: PLA2G12A

1620. prot_Q9BZQ4_exchange
   -> prot_Q9BZQ4  (extracellular)
   Genes: NMNAT2

1621. prot_Q9BZX2_exchange
   -> prot_Q9BZX2  (extracellular)
   Genes: UCK2

1622. prot_Q9C0B5_exchange
   -> prot_Q9C0B5  (extracellular)
   Genes: ZDHHC5

1623. prot_Q9C0D9_exchange
   -> prot_Q9C0D9  (extracellular)
   Genes: SELENOI

1624. prot_Q9C0I1_exchange
   -> prot_Q9C0I1  (extracellular)
   Genes: MTMR12

1625. prot_Q9C0J1_exchange
   -> prot_Q9C0J1  (extracellular)
   Genes: B3GNT4

1626. prot_Q9GZR5_exchange
   -> prot_Q9GZR5  (extracellular)
   Genes: ELOVL4

1627. prot_Q9GZS1_exchange
   -> prot_Q9GZS1  (extracellular)
   Genes: POLR1E

1628. prot_Q9GZT4_exchange
   -> prot_Q9GZT4  (extracellular)
   Genes: SRR

1629. prot_Q9GZU7_exchange
   -> prot_Q9GZU7  (extracellular)
   Genes: CTDSP1

1630. prot_Q9GZZ1_exchange
   -> prot_Q9GZZ1  (extracellular)
   Genes: NAA50

1631. prot_Q9H008_exchange
   -> prot_Q9H008  (extracellular)
   Genes: LHPP

1632. prot_Q9H093_exchange
   -> prot_Q9H093  (extracellular)
   Genes: NUAK2

1633. prot_Q9H0A0_exchange
   -> prot_Q9H0A0  (extracellular)
   Genes: NAT10

1634. prot_Q9H0C8_exchange
   -> prot_Q9H0C8  (extracellular)
   Genes: ILKAP

1635. prot_Q9H0K1_exchange
   -> prot_Q9H0K1  (extracellular)
   Genes: SIK2

1636. prot_Q9H0P0_exchange
   -> prot_Q9H0P0  (extracellular)
   Genes: NT5C3A

1637. prot_Q9H1B5_exchange
   -> prot_Q9H1B5  (extracellular)
   Genes: XYLT2

1638. prot_Q9H1C3_exchange
   -> prot_Q9H1C3  (extracellular)
   Genes: GLT8D2

1639. prot_Q9H1D9_exchange
   -> prot_Q9H1D9  (extracellular)
   Genes: POLR3F

1640. prot_Q9H1R2_exchange
   -> prot_Q9H1R2  (extracellular)
   Genes: DUSP15

1641. prot_Q9H237_exchange
   -> prot_Q9H237  (extracellular)
   Genes: PORCN

1642. prot_Q9H2F3_exchange
   -> prot_Q9H2F3  (extracellular)
   Genes: HSD3B7

1643. prot_Q9H2G2_exchange
   -> prot_Q9H2G2  (extracellular)
   Genes: SLK

1644. prot_Q9H2K8_exchange
   -> prot_Q9H2K8  (extracellular)
   Genes: TAOK3

1645. prot_Q9H2U2_exchange
   -> prot_Q9H2U2  (extracellular)
   Genes: PPA2

1646. prot_Q9H2X6_exchange
   -> prot_Q9H2X6  (extracellular)
   Genes: HIPK2

1647. prot_Q9H3H5_exchange
   -> prot_Q9H3H5  (extracellular)
   Genes: DPAGT1

1648. prot_Q9H3S4_exchange
   -> prot_Q9H3S4  (extracellular)
   Genes: TPK1

1649. prot_Q9H3S5_exchange
   -> prot_Q9H3S5  (extracellular)
   Genes: PIGM

1650. prot_Q9H3S7_exchange
   -> prot_Q9H3S7  (extracellular)
   Genes: PTPN23

1651. prot_Q9H422_exchange
   -> prot_Q9H422  (extracellular)
   Genes: HIPK3

1652. prot_Q9H477_exchange
   -> prot_Q9H477  (extracellular)
   Genes: RBKS

1653. prot_Q9H479_exchange
   -> prot_Q9H479  (extracellular)
   Genes: FN3K

1654. prot_Q9H490_exchange
   -> prot_Q9H490  (extracellular)
   Genes: PIGU

1655. prot_Q9H4A3_exchange
   -> prot_Q9H4A3  (extracellular)
   Genes: WNK1

1656. prot_Q9H4A4_exchange
   -> prot_Q9H4A4  (extracellular)
   Genes: RNPEP

1657. prot_Q9H4B4_exchange
   -> prot_Q9H4B4  (extracellular)
   Genes: PLK3

1658. prot_Q9H4F1_exchange
   -> prot_Q9H4F1  (extracellular)
   Genes: ST6GALNAC4

1659. prot_Q9H553_exchange
   -> prot_Q9H553  (extracellular)
   Genes: ALG2

1660. prot_Q9H5I1_exchange
   -> prot_Q9H5I1  (extracellular)
   Genes: SUV39H2

1661. prot_Q9H5J4_exchange
   -> prot_Q9H5J4  (extracellular)
   Genes: ELOVL6

1662. prot_Q9H6E5_exchange
   -> prot_Q9H6E5  (extracellular)
   Genes: TUT1

1663. prot_Q9H6R6_exchange
   -> prot_Q9H6R6  (extracellular)
   Genes: ZDHHC6

1664. prot_Q9H6U8_exchange
   -> prot_Q9H6U8  (extracellular)
   Genes: ALG9

1665. prot_Q9H773_exchange
   -> prot_Q9H773  (extracellular)
   Genes: DCTPP1

1666. prot_Q9H792_exchange
   -> prot_Q9H792  (extracellular)
   Genes: PEAK1

1667. prot_Q9H7B4_exchange
   -> prot_Q9H7B4  (extracellular)
   Genes: SMYD3

1668. prot_Q9H7X0_exchange
   -> prot_Q9H7X0  (extracellular)
   Genes: NAA60

1669. prot_Q9H7Z7_exchange
   -> prot_Q9H7Z7  (extracellular)
   Genes: PTGES2

1670. prot_Q9H845_exchange
   -> prot_Q9H845  (extracellular)
   Genes: ACAD9

1671. prot_Q9H8P0_exchange
   -> prot_Q9H8P0  (extracellular)
   Genes: SRD5A3

1672. prot_Q9H8X2_exchange
   -> prot_Q9H8X2  (extracellular)
   Genes: IPPK

1673. prot_Q9H903_exchange
   -> prot_Q9H903  (extracellular)
   Genes: MTHFD2L

1674. prot_Q9H999_exchange
   -> prot_Q9H999  (extracellular)
   Genes: PANK3

1675. prot_Q9H9B1_exchange
   -> prot_Q9H9B1  (extracellular)
   Genes: EHMT1

1676. prot_Q9H9Y6_exchange
   -> prot_Q9H9Y6  (extracellular)
   Genes: POLR1B

1677. prot_Q9HA47_exchange
   -> prot_Q9HA47  (extracellular)
   Genes: UCK1

1678. prot_Q9HA64_exchange
   -> prot_Q9HA64  (extracellular)
   Genes: FN3KRP

1679. prot_Q9HAB8_exchange
   -> prot_Q9HAB8  (extracellular)
   Genes: PPCS

1680. prot_Q9HAN9_exchange
   -> prot_Q9HAN9  (extracellular)
   Genes: NMNAT1

1681. prot_Q9HAZ1_exchange
   -> prot_Q9HAZ1  (extracellular)
   Genes: CLK4

1682. prot_Q9HBF5_exchange
   -> prot_Q9HBF5  (extracellular)
   Genes: ST20

1683. prot_Q9HBH5_exchange
   -> prot_Q9HBH5  (extracellular)
   Genes: RDH14

1684. prot_Q9HBH9_exchange
   -> prot_Q9HBH9  (extracellular)
   Genes: MKNK2

1685. prot_Q9HBI6_exchange
   -> prot_Q9HBI6  (extracellular)
   Genes: CYP4F11

1686. prot_Q9HBU6_exchange
   -> prot_Q9HBU6  (extracellular)
   Genes: ETNK1

1687. prot_Q9HC38_exchange
   -> prot_Q9HC38  (extracellular)
   Genes: GLOD4

1688. prot_Q9HC98_exchange
   -> prot_Q9HC98  (extracellular)
   Genes: NEK6

1689. prot_Q9HCC0_exchange
   -> prot_Q9HCC0  (extracellular)
   Genes: MCCC2

1690. prot_Q9HCG7_exchange
   -> prot_Q9HCG7  (extracellular)
   Genes: GBA2

1691. prot_Q9HCL2_exchange
   -> prot_Q9HCL2  (extracellular)
   Genes: GPAM

1692. prot_Q9HCP0_exchange
   -> prot_Q9HCP0  (extracellular)
   Genes: CSNK1G1

1693. prot_Q9HCU8_exchange
   -> prot_Q9HCU8  (extracellular)
   Genes: POLD4

1694. prot_Q9HD43_exchange
   -> prot_Q9HD43  (extracellular)
   Genes: PTPRH

1695. prot_Q9NNW7_exchange
   -> prot_Q9NNW7  (extracellular)
   Genes: TXNRD2

1696. prot_Q9NP56_exchange
   -> prot_Q9NP56  (extracellular)
   Genes: PDE7B

1697. prot_Q9NP73_exchange
   -> prot_Q9NP73  (extracellular)
   Genes: ALG13

1698. prot_Q9NP77_exchange
   -> prot_Q9NP77  (extracellular)
   Genes: SSU72

1699. prot_Q9NP80_exchange
   -> prot_Q9NP80  (extracellular)
   Genes: PNPLA8

1700. prot_Q9NP87_exchange
   -> prot_Q9NP87  (extracellular)
   Genes: POLM

1701. prot_Q9NPB1_exchange
   -> prot_Q9NPB1  (extracellular)
   Genes: NT5M

1702. prot_Q9NPB8_exchange
   -> prot_Q9NPB8  (extracellular)
   Genes: GPCPD1

1703. prot_Q9NPC4_exchange
   -> prot_Q9NPC4  (extracellular)
   Genes: A4GALT

1704. prot_Q9NPG8_exchange
   -> prot_Q9NPG8  (extracellular)
   Genes: ZDHHC4

1705. prot_Q9NPH2_exchange
   -> prot_Q9NPH2  (extracellular)
   Genes: ISYNA1

1706. prot_Q9NPJ3_exchange
   -> prot_Q9NPJ3  (extracellular)
   Genes: ACOT13

1707. prot_Q9NQ66_exchange
   -> prot_Q9NQ66  (extracellular)
   Genes: ENSG00000182621

1708. prot_Q9NQ88_exchange
   -> prot_Q9NQ88  (extracellular)
   Genes: TIGAR

1709. prot_Q9NQR1_exchange
   -> prot_Q9NQR1  (extracellular)
   Genes: KMT5A

1710. prot_Q9NQR4_exchange
   -> prot_Q9NQR4  (extracellular)
   Genes: NIT2

1711. prot_Q9NQX3_exchange
   -> prot_Q9NQX3  (extracellular)
   Genes: GPHN

1712. prot_Q9NR19_exchange
   -> prot_Q9NR19  (extracellular)
   Genes: ACSS2

1713. prot_Q9NR20_exchange
   -> prot_Q9NR20  (extracellular)
   Genes: DYRK4

1714. prot_Q9NR33_exchange
   -> prot_Q9NR33  (extracellular)
   Genes: POLE4

1715. prot_Q9NR34_exchange
   -> prot_Q9NR34  (extracellular)
   Genes: MAN1C1

1716. prot_Q9NR45_exchange
   -> prot_Q9NR45  (extracellular)
   Genes: NANS

1717. prot_Q9NR48_exchange
   -> prot_Q9NR48  (extracellular)
   Genes: ASH1L

1718. prot_Q9NR63_exchange
   -> prot_Q9NR63  (extracellular)
   Genes: CYP26B1

1719. prot_Q9NRA0_exchange
   -> prot_Q9NRA0  (extracellular)
   Genes: SPHK2

1720. prot_Q9NRB3_exchange
   -> prot_Q9NRB3  (extracellular)
   Genes: CHST12

1721. prot_Q9NRC8_exchange
   -> prot_Q9NRC8  (extracellular)
   Genes: SIRT7

1722. prot_Q9NRF8_exchange
   -> prot_Q9NRF8  (extracellular)
   Genes: CTPS2

1723. prot_Q9NRF9_exchange
   -> prot_Q9NRF9  (extracellular)
   Genes: POLE3

1724. prot_Q9NRH2_exchange
   -> prot_Q9NRH2  (extracellular)
   Genes: SNRK

1725. prot_Q9NRM7_exchange
   -> prot_Q9NRM7  (extracellular)
   Genes: LATS2

1726. prot_Q9NRN7_exchange
   -> prot_Q9NRN7  (extracellular)
   Genes: AASDHPPT

1727. prot_Q9NRP7_exchange
   -> prot_Q9NRP7  (extracellular)
   Genes: STK36

1728. prot_Q9NRR6_exchange
   -> prot_Q9NRR6  (extracellular)
   Genes: INPP5E

1729. prot_Q9NRW4_exchange
   -> prot_Q9NRW4  (extracellular)
   Genes: DUSP22

1730. prot_Q9NRX3_exchange
   -> prot_Q9NRX3  (extracellular)
   Genes: COXFA4L2

1731. prot_Q9NRX4_exchange
   -> prot_Q9NRX4  (extracellular)
   Genes: PHPT1

1732. prot_Q9NRZ5_exchange
   -> prot_Q9NRZ5  (extracellular)
   Genes: AGPAT4

1733. prot_Q9NRZ7_exchange
   -> prot_Q9NRZ7  (extracellular)
   Genes: AGPAT3

1734. prot_Q9NS00_exchange
   -> prot_Q9NS00  (extracellular)
   Genes: C1GALT1

1735. prot_Q9NS84_exchange
   -> prot_Q9NS84  (extracellular)
   Genes: CHST7

1736. prot_Q9NSD9_exchange
   -> prot_Q9NSD9  (extracellular)
   Genes: FARSB

1737. prot_Q9NST1_exchange
   -> prot_Q9NST1  (extracellular)
   Genes: PNPLA3

1738. prot_Q9NSU2_exchange
   -> prot_Q9NSU2  (extracellular)
   Genes: TREX1

1739. prot_Q9NSY1_exchange
   -> prot_Q9NSY1  (extracellular)
   Genes: BMP2K

1740. prot_Q9NTG7_exchange
   -> prot_Q9NTG7  (extracellular)
   Genes: SIRT3

1741. prot_Q9NTJ4_exchange
   -> prot_Q9NTJ4  (extracellular)
   Genes: MAN2C1

1742. prot_Q9NTJ5_exchange
   -> prot_Q9NTJ5  (extracellular)
   Genes: SACM1L

1743. prot_Q9NUD9_exchange
   -> prot_Q9NUD9  (extracellular)
   Genes: PIGV

1744. prot_Q9NUE0_exchange
   -> prot_Q9NUE0  (extracellular)
   Genes: ZDHHC18

1745. prot_Q9NUI1_exchange
   -> prot_Q9NUI1  (extracellular)
   Genes: DECR2

1746. prot_Q9NUN7_exchange
   -> prot_Q9NUN7  (extracellular)
   Genes: ACER3

1747. prot_Q9NUQ2_exchange
   -> prot_Q9NUQ2  (extracellular)
   Genes: AGPAT5

1748. prot_Q9NUV7_exchange
   -> prot_Q9NUV7  (extracellular)
   Genes: SPTLC3

1749. prot_Q9NVE7_exchange
   -> prot_Q9NVE7  (extracellular)
   Genes: PANK4

1750. prot_Q9NVF9_exchange
   -> prot_Q9NVF9  (extracellular)
   Genes: ETNK2

1751. prot_Q9NVH6_exchange
   -> prot_Q9NVH6  (extracellular)
   Genes: TMLHE

1752. prot_Q9NVS9_exchange
   -> prot_Q9NVS9  (extracellular)
   Genes: PNPO

1753. prot_Q9NVU0_exchange
   -> prot_Q9NVU0  (extracellular)
   Genes: POLR3E

1754. prot_Q9NVV4_exchange
   -> prot_Q9NVV4  (extracellular)
   Genes: MTPAP

1755. prot_Q9NW08_exchange
   -> prot_Q9NW08  (extracellular)
   Genes: POLR3B

1756. prot_Q9NWM0_exchange
   -> prot_Q9NWM0  (extracellular)
   Genes: SMOX

1757. prot_Q9NWU1_exchange
   -> prot_Q9NWU1  (extracellular)
   Genes: OXSM

1758. prot_Q9NWW6_exchange
   -> prot_Q9NWW6  (extracellular)
   Genes: NMRK1

1759. prot_Q9NWZ3_exchange
   -> prot_Q9NWZ3  (extracellular)
   Genes: IRAK4

1760. prot_Q9NWZ5_exchange
   -> prot_Q9NWZ5  (extracellular)
   Genes: UCKL1

1761. prot_Q9NX14_exchange
   -> prot_Q9NX14  (extracellular)
   Genes: NDUFB11

1762. prot_Q9NX62_exchange
   -> prot_Q9NX62  (extracellular)
   Genes: BPNT2

1763. prot_Q9NXA8_exchange
   -> prot_Q9NXA8  (extracellular)
   Genes: SIRT5

1764. prot_Q9NXE4_exchange
   -> prot_Q9NXE4  (extracellular)
   Genes: SMPD4

1765. prot_Q9NXF8_exchange
   -> prot_Q9NXF8  (extracellular)
   Genes: ZDHHC7

1766. prot_Q9NXR7_exchange
   -> prot_Q9NXR7  (extracellular)
   Genes: BABAM2

1767. prot_Q9NY57_exchange
   -> prot_Q9NY57  (extracellular)
   Genes: STK32B

1768. prot_Q9NY97_exchange
   -> prot_Q9NY97  (extracellular)
   Genes: B3GNT2

1769. prot_Q9NYA1_exchange
   -> prot_Q9NYA1  (extracellular)
   Genes: SPHK1

1770. prot_Q9NYG2_exchange
   -> prot_Q9NYG2  (extracellular)
   Genes: ZDHHC3

1771. prot_Q9NYL2_exchange
   -> prot_Q9NYL2  (extracellular)
   Genes: MAP3K20

1772. prot_Q9NYP7_exchange
   -> prot_Q9NYP7  (extracellular)
   Genes: ELOVL5

1773. prot_Q9NYU1_exchange
   -> prot_Q9NYU1  (extracellular)
   Genes: UGGT2

1774. prot_Q9NYU2_exchange
   -> prot_Q9NYU2  (extracellular)
   Genes: UGGT1

1775. prot_Q9NYV4_exchange
   -> prot_Q9NYV4  (extracellular)
   Genes: CDK12

1776. prot_Q9NYW8_exchange
   -> prot_Q9NYW8  (extracellular)
   Genes: RBAK

1777. prot_Q9NYY3_exchange
   -> prot_Q9NYY3  (extracellular)
   Genes: PLK2

1778. prot_Q9NZ01_exchange
   -> prot_Q9NZ01  (extracellular)
   Genes: TECR

1779. prot_Q9NZB8_exchange
   -> prot_Q9NZB8  (extracellular)
   Genes: MOCS1

1780. prot_Q9NZC7_exchange
   -> prot_Q9NZC7  (extracellular)
   Genes: WWOX

1781. prot_Q9NZJ5_exchange
   -> prot_Q9NZJ5  (extracellular)
   Genes: EIF2AK3

1782. prot_Q9NZJ6_exchange
   -> prot_Q9NZJ6  (extracellular)
   Genes: COQ3

1783. prot_Q9NZJ9_exchange
   -> prot_Q9NZJ9  (extracellular)
   Genes: NUDT4

1784. prot_Q9NZL6_exchange
   -> prot_Q9NZL6  (extracellular)
   Genes: RGL1

1785. prot_Q9NZL9_exchange
   -> prot_Q9NZL9  (extracellular)
   Genes: MAT2B

1786. prot_Q9P035_exchange
   -> prot_Q9P035  (extracellular)
   Genes: HACD3

1787. prot_Q9P0J0_exchange
   -> prot_Q9P0J0  (extracellular)
   Genes: NDUFA13

1788. prot_Q9P0J1_exchange
   -> prot_Q9P0J1  (extracellular)
   Genes: PDP1

1789. prot_Q9P0L0_exchange
   -> prot_Q9P0L0  (extracellular)
   Genes: VAPA

1790. prot_Q9P109_exchange
   -> prot_Q9P109  (extracellular)
   Genes: GCNT4

1791. prot_Q9P1U0_exchange
   -> prot_Q9P1U0  (extracellular)
   Genes: POLR1H

1792. prot_Q9P1W9_exchange
   -> prot_Q9P1W9  (extracellular)
   Genes: PIM2

1793. prot_Q9P1Z3_exchange
   -> prot_Q9P1Z3  (extracellular)
   Genes: HCN3

1794. prot_Q9P212_exchange
   -> prot_Q9P212  (extracellular)
   Genes: PLCE1

1795. prot_Q9P2E5_exchange
   -> prot_Q9P2E5  (extracellular)
   Genes: CHPF2

1796. prot_Q9P2J5_exchange
   -> prot_Q9P2J5  (extracellular)
   Genes: LARS1

1797. prot_Q9P2J9_exchange
   -> prot_Q9P2J9  (extracellular)
   Genes: PDP2

1798. prot_Q9P2K8_exchange
   -> prot_Q9P2K8  (extracellular)
   Genes: EIF2AK4

1799. prot_Q9P2R7_exchange
   -> prot_Q9P2R7  (extracellular)
   Genes: SUCLA2

1800. prot_Q9P2T1_exchange
   -> prot_Q9P2T1  (extracellular)
   Genes: GMPR2

1801. prot_Q9P2X0_exchange
   -> prot_Q9P2X0  (extracellular)
   Genes: DPM3

1802. prot_Q9UBC3_exchange
   -> prot_Q9UBC3  (extracellular)
   Genes: DNMT3B

1803. prot_Q9UBD9_exchange
   -> prot_Q9UBD9  (extracellular)
   Genes: CLCF1

1804. prot_Q9UBE8_exchange
   -> prot_Q9UBE8  (extracellular)
   Genes: NLK

1805. prot_Q9UBF8_exchange
   -> prot_Q9UBF8  (extracellular)
   Genes: PI4KB

1806. prot_Q9UBL6_exchange
   -> prot_Q9UBL6  (extracellular)
   Genes: CPNE7

1807. prot_Q9UBM1_exchange
   -> prot_Q9UBM1  (extracellular)
   Genes: PEMT

1808. prot_Q9UBM7_exchange
   -> prot_Q9UBM7  (extracellular)
   Genes: DHCR7

1809. prot_Q9UBQ0_exchange
   -> prot_Q9UBQ0  (extracellular)
   Genes: VPS29

1810. prot_Q9UBQ6_exchange
   -> prot_Q9UBQ6  (extracellular)
   Genes: EXTL2

1811. prot_Q9UBQ7_exchange
   -> prot_Q9UBQ7  (extracellular)
   Genes: GRHPR

1812. prot_Q9UBR2_exchange
   -> prot_Q9UBR2  (extracellular)
   Genes: CTSZ

1813. prot_Q9UBS0_exchange
   -> prot_Q9UBS0  (extracellular)
   Genes: RPS6KB2

1814. prot_Q9UBT6_exchange
   -> prot_Q9UBT6  (extracellular)
   Genes: POLK

1815. prot_Q9UBV7_exchange
   -> prot_Q9UBV7  (extracellular)
   Genes: B4GALT7

1816. prot_Q9UBX1_exchange
   -> prot_Q9UBX1  (extracellular)
   Genes: CTSF

1817. prot_Q9UDR5_exchange
   -> prot_Q9UDR5  (extracellular)
   Genes: AASS

1818. prot_Q9UDW1_exchange
   -> prot_Q9UDW1  (extracellular)
   Genes: UQCR10

1819. prot_Q9UEE5_exchange
   -> prot_Q9UEE5  (extracellular)
   Genes: STK17A

1820. prot_Q9UEW8_exchange
   -> prot_Q9UEW8  (extracellular)
   Genes: STK39

1821. prot_Q9UG56_exchange
   -> prot_Q9UG56  (extracellular)
   Genes: PISD

1822. prot_Q9UGJ0_exchange
   -> prot_Q9UGJ0  (extracellular)
   Genes: PRKAG2

1823. prot_Q9UGP5_exchange
   -> prot_Q9UGP5  (extracellular)
   Genes: POLL

1824. prot_Q9UHD2_exchange
   -> prot_Q9UHD2  (extracellular)
   Genes: TBK1

1825. prot_Q9UHG3_exchange
   -> prot_Q9UHG3  (extracellular)
   Genes: PCYOX1

1826. prot_Q9UHH9_exchange
   -> prot_Q9UHH9  (extracellular)
   Genes: IP6K2

1827. prot_Q9UHK6_exchange
   -> prot_Q9UHK6  (extracellular)
   Genes: AMACR

1828. prot_Q9UHN1_exchange
   -> prot_Q9UHN1  (extracellular)
   Genes: POLG2

1829. prot_Q9UHQ9_exchange
   -> prot_Q9UHQ9  (extracellular)
   Genes: CYB5R1

1830. prot_Q9UHY7_exchange
   -> prot_Q9UHY7  (extracellular)
   Genes: ENOPH1

1831. prot_Q9UI09_exchange
   -> prot_Q9UI09  (extracellular)
   Genes: NDUFA12

1832. prot_Q9UI12_exchange
   -> prot_Q9UI12  (extracellular)
   Genes: ATP6V1H

1833. prot_Q9UIJ5_exchange
   -> prot_Q9UIJ5  (extracellular)
   Genes: ZDHHC2

1834. prot_Q9UIJ7_exchange
   -> prot_Q9UIJ7  (extracellular)
   Genes: AK3

1835. prot_Q9UIK4_exchange
   -> prot_Q9UIK4  (extracellular)
   Genes: DAPK2

1836. prot_Q9UIY3_exchange
   -> prot_Q9UIY3  (extracellular)
   Genes: RWDD2A

1837. prot_Q9UJ14_exchange
   -> prot_Q9UJ14  (extracellular)
   Genes: GGT7

1838. prot_Q9UJ70_exchange
   -> prot_Q9UJ70  (extracellular)
   Genes: NAGK

1839. prot_Q9UJ83_exchange
   -> prot_Q9UJ83  (extracellular)
   Genes: HACL1

1840. prot_Q9UJA2_exchange
   -> prot_Q9UJA2  (extracellular)
   Genes: CRLS1

1841. prot_Q9UKE5_exchange
   -> prot_Q9UKE5  (extracellular)
   Genes: TNIK

1842. prot_Q9UKG9_exchange
   -> prot_Q9UKG9  (extracellular)
   Genes: CROT

1843. prot_Q9UKI8_exchange
   -> prot_Q9UKI8  (extracellular)
   Genes: TLK1

1844. prot_Q9UKK9_exchange
   -> prot_Q9UKK9  (extracellular)
   Genes: NUDT5

1845. prot_Q9UKM7_exchange
   -> prot_Q9UKM7  (extracellular)
   Genes: MAN1B1

1846. prot_Q9UKU7_exchange
   -> prot_Q9UKU7  (extracellular)
   Genes: ACAD8

1847. prot_Q9UKX7_exchange
   -> prot_Q9UKX7  (extracellular)
   Genes: NUP50

1848. prot_Q9UL01_exchange
   -> prot_Q9UL01  (extracellular)
   Genes: DSE

1849. prot_Q9UL12_exchange
   -> prot_Q9UL12  (extracellular)
   Genes: SARDH

1850. prot_Q9UL54_exchange
   -> prot_Q9UL54  (extracellular)
   Genes: TAOK2

1851. prot_Q9ULC8_exchange
   -> prot_Q9ULC8  (extracellular)
   Genes: ZDHHC8

1852. prot_Q9ULV0_exchange
   -> prot_Q9ULV0  (extracellular)
   Genes: MYO5B

1853. prot_Q9UMN6_exchange
   -> prot_Q9UMN6  (extracellular)
   Genes: KMT2B

1854. prot_Q9UMR5_exchange
   -> prot_Q9UMR5  (extracellular)
   Genes: PPT2

1855. prot_Q9UNA4_exchange
   -> prot_Q9UNA4  (extracellular)
   Genes: POLI

1856. prot_Q9UNH5_exchange
   -> prot_Q9UNH5  (extracellular)
   Genes: CDC14A

1857. prot_Q9UNI6_exchange
   -> prot_Q9UNI6  (extracellular)
   Genes: DUSP12

1858. prot_Q9UNP4_exchange
   -> prot_Q9UNP4  (extracellular)
   Genes: ST3GAL5

1859. prot_Q9UNU6_exchange
   -> prot_Q9UNU6  (extracellular)
   Genes: CYP8B1

1860. prot_Q9UNW1_exchange
   -> prot_Q9UNW1  (extracellular)
   Genes: MINPP1

1861. prot_Q9UP65_exchange
   -> prot_Q9UP65  (extracellular)
   Genes: PLA2G4C

1862. prot_Q9UPQ8_exchange
   -> prot_Q9UPQ8  (extracellular)
   Genes: DOLK

1863. prot_Q9UPQ9_exchange
   -> prot_Q9UPQ9  (extracellular)
   Genes: TNRC6B

1864. prot_Q9UPS6_exchange
   -> prot_Q9UPS6  (extracellular)
   Genes: SETD1B

1865. prot_Q9UPZ9_exchange
   -> prot_Q9UPZ9  (extracellular)
   Genes: CILK1

1866. prot_Q9UQ07_exchange
   -> prot_Q9UQ07  (extracellular)
   Genes: MOK

1867. prot_Q9UQ49_exchange
   -> prot_Q9UQ49  (extracellular)
   Genes: NEU3

1868. prot_Q9UQ53_exchange
   -> prot_Q9UQ53  (extracellular)
   Genes: MGAT4B

1869. prot_Q9UQ88_exchange
   -> prot_Q9UQ88  (extracellular)
   Genes: CDK11A

1870. prot_Q9UQB9_exchange
   -> prot_Q9UQB9  (extracellular)
   Genes: AURKC

1871. prot_Q9UQK1_exchange
   -> prot_Q9UQK1  (extracellular)
   Genes: PPP1R3C

1872. prot_Q9Y217_exchange
   -> prot_Q9Y217  (extracellular)
   Genes: MTMR6

1873. prot_Q9Y223_exchange
   -> prot_Q9Y223  (extracellular)
   Genes: GNE

1874. prot_Q9Y227_exchange
   -> prot_Q9Y227  (extracellular)
   Genes: ENTPD4

1875. prot_Q9Y233_exchange
   -> prot_Q9Y233  (extracellular)
   Genes: ENSG00000112541

1876. prot_Q9Y234_exchange
   -> prot_Q9Y234  (extracellular)
   Genes: LIPT1

1877. prot_Q9Y243_exchange
   -> prot_Q9Y243  (extracellular)
   Genes: AKT3

1878. prot_Q9Y251_exchange
   -> prot_Q9Y251  (extracellular)
   Genes: HPSE

1879. prot_Q9Y253_exchange
   -> prot_Q9Y253  (extracellular)
   Genes: POLH

1880. prot_Q9Y259_exchange
   -> prot_Q9Y259  (extracellular)
   Genes: CHKB

1881. prot_Q9Y274_exchange
   -> prot_Q9Y274  (extracellular)
   Genes: ST3GAL6

1882. prot_Q9Y278_exchange
   -> prot_Q9Y278  (extracellular)
   Genes: HS3ST2

1883. prot_Q9Y285_exchange
   -> prot_Q9Y285  (extracellular)
   Genes: FARSA

1884. prot_Q9Y2A9_exchange
   -> prot_Q9Y2A9  (extracellular)
   Genes: B3GNT3

1885. prot_Q9Y2B2_exchange
   -> prot_Q9Y2B2  (extracellular)
   Genes: PIGL

1886. prot_Q9Y2C2_exchange
   -> prot_Q9Y2C2  (extracellular)
   Genes: UST

1887. prot_Q9Y2C3_exchange
   -> prot_Q9Y2C3  (extracellular)
   Genes: B3GALT5

1888. prot_Q9Y2D0_exchange
   -> prot_Q9Y2D0  (extracellular)
   Genes: CA5B

1889. prot_Q9Y2E5_exchange
   -> prot_Q9Y2E5  (extracellular)
   Genes: MAN2B2

1890. prot_Q9Y2H1_exchange
   -> prot_Q9Y2H1  (extracellular)
   Genes: STK38L

1891. prot_Q9Y2H2_exchange
   -> prot_Q9Y2H2  (extracellular)
   Genes: INPP5F

1892. prot_Q9Y2H9_exchange
   -> prot_Q9Y2H9  (extracellular)
   Genes: MAST1

1893. prot_Q9Y2I7_exchange
   -> prot_Q9Y2I7  (extracellular)
   Genes: PIKFYVE

1894. prot_Q9Y2K2_exchange
   -> prot_Q9Y2K2  (extracellular)
   Genes: SIK3

1895. prot_Q9Y2P5_exchange
   -> prot_Q9Y2P5  (extracellular)
   Genes: SLC27A5

1896. prot_Q9Y2Q3_exchange
   -> prot_Q9Y2Q3  (extracellular)
   Genes: GSTK1

1897. prot_Q9Y2S2_exchange
   -> prot_Q9Y2S2  (extracellular)
   Genes: CRYL1

1898. prot_Q9Y2U5_exchange
   -> prot_Q9Y2U5  (extracellular)
   Genes: MAP3K2

1899. prot_Q9Y2Y1_exchange
   -> prot_Q9Y2Y1  (extracellular)
   Genes: POLR3K

1900. prot_Q9Y2Z9_exchange
   -> prot_Q9Y2Z9  (extracellular)
   Genes: COQ6

1901. prot_Q9Y303_exchange
   -> prot_Q9Y303  (extracellular)
   Genes: AMDHD2

1902. prot_Q9Y305_exchange
   -> prot_Q9Y305  (extracellular)
   Genes: ACOT9

1903. prot_Q9Y315_exchange
   -> prot_Q9Y315  (extracellular)
   Genes: DERA

1904. prot_Q9Y371_exchange
   -> prot_Q9Y371  (extracellular)
   Genes: SH3GLB1

1905. prot_Q9Y397_exchange
   -> prot_Q9Y397  (extracellular)
   Genes: ZDHHC9

1906. prot_Q9Y3D8_exchange
   -> prot_Q9Y3D8  (extracellular)
   Genes: AK6

1907. prot_Q9Y3L3_exchange
   -> prot_Q9Y3L3  (extracellular)
   Genes: SH3BP1

1908. prot_Q9Y487_exchange
   -> prot_Q9Y487  (extracellular)
   Genes: ATP6V0A2

1909. prot_Q9Y4C5_exchange
   -> prot_Q9Y4C5  (extracellular)
   Genes: CHST2

1910. prot_Q9Y4D2_exchange
   -> prot_Q9Y4D2  (extracellular)
   Genes: DAGLA

1911. prot_Q9Y4K0_exchange
   -> prot_Q9Y4K0  (extracellular)
   Genes: LOXL2

1912. prot_Q9Y4K4_exchange
   -> prot_Q9Y4K4  (extracellular)
   Genes: MAP4K5

1913. prot_Q9Y4X1_exchange
   -> prot_Q9Y4X1  (extracellular)
   Genes: UGT2A1

1914. prot_Q9Y530_exchange
   -> prot_Q9Y530  (extracellular)
   Genes: OARD1

1915. prot_Q9Y535_exchange
   -> prot_Q9Y535  (extracellular)
   Genes: POLR3H

1916. prot_Q9Y5B0_exchange
   -> prot_Q9Y5B0  (extracellular)
   Genes: CTDP1

1917. prot_Q9Y5B8_exchange
   -> prot_Q9Y5B8  (extracellular)
   Genes: NME7

1918. prot_Q9Y5K8_exchange
   -> prot_Q9Y5K8  (extracellular)
   Genes: ATP6V1D

1919. prot_Q9Y5P4_exchange
   -> prot_Q9Y5P4  (extracellular)
   Genes: CERT1

1920. prot_Q9Y5P6_exchange
   -> prot_Q9Y5P6  (extracellular)
   Genes: GMPPB

1921. prot_Q9Y5P8_exchange
   -> prot_Q9Y5P8  (extracellular)
   Genes: ENSG00000167393

1922. prot_Q9Y5Q0_exchange
   -> prot_Q9Y5Q0  (extracellular)
   Genes: FADS3

1923. prot_Q9Y5S2_exchange
   -> prot_Q9Y5S2  (extracellular)
   Genes: CDC42BPB

1924. prot_Q9Y5X9_exchange
   -> prot_Q9Y5X9  (extracellular)
   Genes: LIPG

1925. prot_Q9Y5Z9_exchange
   -> prot_Q9Y5Z9  (extracellular)
   Genes: UBIAD1

1926. prot_Q9Y600_exchange
   -> prot_Q9Y600  (extracellular)
   Genes: CSAD

1927. prot_Q9Y617_exchange
   -> prot_Q9Y617  (extracellular)
   Genes: PSAT1

1928. prot_Q9Y662_exchange
   -> prot_Q9Y662  (extracellular)
   Genes: HS3ST3B1

1929. prot_Q9Y663_exchange
   -> prot_Q9Y663  (extracellular)
   Genes: HS3ST3A1

1930. prot_Q9Y672_exchange
   -> prot_Q9Y672  (extracellular)
   Genes: ALG6

1931. prot_Q9Y673_exchange
   -> prot_Q9Y673  (extracellular)
   Genes: ALG5

1932. prot_Q9Y6A9_exchange
   -> prot_Q9Y6A9  (extracellular)
   Genes: SPCS1

1933. prot_Q9Y6E0_exchange
   -> prot_Q9Y6E0  (extracellular)
   Genes: STK24

1934. prot_Q9Y6J8_exchange
   -> prot_Q9Y6J8  (extracellular)
   Genes: STYXL1

1935. prot_Q9Y6K0_exchange
   -> prot_Q9Y6K0  (extracellular)
   Genes: CEPT1

1936. prot_Q9Y6K1_exchange
   -> prot_Q9Y6K1  (extracellular)
   Genes: DNMT3A

1937. prot_Q9Y6K8_exchange
   -> prot_Q9Y6K8  (extracellular)
   Genes: AK5

1938. prot_Q9Y6M4_exchange
   -> prot_Q9Y6M4  (extracellular)
   Genes: CSNK1G3

1939. prot_Q9Y6M9_exchange
   -> prot_Q9Y6M9  (extracellular)
   Genes: NDUFB9

1940. prot_Q9Y6R4_exchange
   -> prot_Q9Y6R4  (extracellular)
   Genes: MAP3K4

1941. prot_Q9Y6W6_exchange
   -> prot_Q9Y6W6  (extracellular)
   Genes: DUSP10